Arginine and proline metabolism in Enterorhabdus mucosicola DSM 19490
Subsystem of EMBL GEMs Enterorhabdus mucosicola DSM 19490, a genome-scale metabolic model of Enterorhabdus mucosicola DSM 19490. It holds 20 reactions and 13 genes.
The model file names no subsystems; reactions are grouped by the subsystem or pathway that their identifiers have in BiGG, VMH, KEGG or MetaCyc, so a group may be only a fragment of its pathway.

1. Acetylglutamate kinase, EC 2.7.2.8
   N-Acetyl-L-glutamate + ATP => N-Acetyl-L-glutamyl 5-phosphate + ADP  (cytosol)
   Genes: WP_028027541.1

2. N-acetyl-g-glutamyl-phosphate reductase, EC 1.2.1.38
   N-Acetyl-L-glutamate 5-semialdehyde + NADP+ + Phosphate <=> N-Acetyl-L-glutamyl 5-phosphate + H+ + NADPH  (cytosol)
   Genes: WP_028027543.1

3. Agmatinase, EC 3.5.3.11
   Agmatine + H2O => Putrescine + Urea  (cytosol)
   Genes: WP_051190889.1

4. 5-methylthioribose kinase, EC 2.7.1.100
   5-Methylthio-D-ribose + ATP => ADP + H+ + 5-Methylthio-5-deoxy-D-ribose 1-phosphate  (cytosol)

5. 5-methylthioribose-1-phosphate isomerase, EC 5.3.1.23
   5-Methylthio-5-deoxy-D-ribose 1-phosphate <=> 5-Methylthio-5-deoxy-D-ribulose 1-phosphate  (cytosol)
   Genes: WP_035021602.1

6. 5-Methylthio-5-deoxy-D-ribulose 1-phosphate dehydratase, EC 4.2.1.109
   5-Methylthio-5-deoxy-D-ribulose 1-phosphate => H2O + 2,3-diketo-5-methylthio-1-phosphopentane  (cytosol)

7. 2,3-diketo-5-methylthio-1-phosphopentane degradation reaction
   3 H2O + 2 NAD+ + 2,3-diketo-5-methylthio-1-phosphopentane => Formate + 4 H+ + 2 NADH + Phosphate + 2-keto-4-methylthiobutyrate  (cytosol)

8. 2-keto-4-methylthiobutyrate transamination, EC 2.6.1.5, 2.6.1.57
   L-Glutamate + 2-keto-4-methylthiobutyrate => 2-Oxoglutarate + L-Methionine  (cytosol)

9. 4-aminobutyrate transaminase, EC 2.6.1.19
   4-Aminobutanoate + 2-Oxoglutarate => L-Glutamate + Succinic semialdehyde  (cytosol)
   Genes: WP_028027540.1

10. Acetylornithine transaminase, EC 2.6.1.11
   N2-Acetyl-L-ornithine + 2-Oxoglutarate <=> N-Acetyl-L-glutamate 5-semialdehyde + L-Glutamate  (cytosol)
   Genes: WP_028027540.1

11. Glutamate 5-kinase, EC 2.7.2.11
   ATP + L-Glutamate => ADP + L-Glutamate 5-phosphate  (cytosol)
   Genes: WP_028027277.1

12. Glutamate-5-semialdehyde dehydrogenase, EC 1.2.1.41
   L-Glutamate 5-phosphate + H+ + NADPH => L-Glutamate 5-semialdehyde + NADP+ + Phosphate  (cytosol)
   Genes: WP_028027276.1

13. L-glutamate 5-semialdehyde dehydratase (spontaneous)
   L-Glutamate 5-semialdehyde => 1-Pyrroline-5-carboxylate + H+ + H2O  (cytosol)
   Genes: none (spontaneous)

14. Pyrroline-5-carboxylate reductase, EC 1.5.1.2
   1-Pyrroline-5-carboxylate + 2 H+ + NADPH => NADP+ + L-Proline  (cytosol)
   Genes: WP_028027703.1

15. Glutamate 5 semialdehyde dehydrogenase, EC 1.2.1.41
   L-Glutamate 5-phosphate + H+ + NADH => L-Glutamate 5-semialdehyde + NAD+ + Phosphate  (cytosol)
   Genes: WP_028027276.1

16. Succinate-semialdehyde dehydrogenase (NADP), EC 1.2.1.79
   H2O + NADP+ + Succinic semialdehyde => 2 H+ + NADPH + Succinate  (cytosol)

17. Ornithine transaminase, EC 2.6.1.13
   2-Oxoglutarate + Ornithine => L-Glutamate + L-Glutamate 5-semialdehyde  (cytosol)
   Genes: WP_028027540.1

18. Ornithine carbamoyltransferase, EC 2.1.3.3
   Carbamoyl phosphate + Ornithine <=> L-Citrulline + H+ + Phosphate  (cytosol)
   Genes: WP_028027202.1 or WP_028027448.1 or WP_028027527.1

19. Argininosuccinate synthase, EC 6.3.4.5
   L-Aspartate + ATP + L-Citrulline => AMP + N(omega)-(L-Arginino)succinate + H+ + Diphosphate  (cytosol)
   Genes: WP_084636542.1

20. Argininosuccinate lyase, EC 4.3.2.1
   N(omega)-(L-Arginino)succinate <=> L-Arginine + Fumarate  (cytosol)
   Genes: WP_028027538.1